One subsystem of SRR9274838.asm1 (Gibbons-Lab/2021_microbiome_course_data), a genome-scale metabolic model of an organism or community that the file does not name: 116 reactions and 67 genes.
The model file names no subsystems; reactions are grouped by the subsystem or pathway that their identifiers have in BiGG, VMH, KEGG or MetaCyc, so a group may be only a fragment of its pathway.

- 3 CMP + H2O → Cytidine + Phosphate in the periplasm. 3'-nucleotidase (CMP) (periplasm) (EC 3.1.3.6), encoded by k141_150_235. Rhea 27894, 27895; KEGG R02370; MetaNetX MNXR94934.
- 3 AMP + H2O → Adenosine + Phosphate in the periplasm. 3'-nucleotidase (AMP) (periplasm) (EC 3.1.3.6), encoded by k141_150_235. Rhea 27898, 27899; KEGG R01562; MetaNetX MNXR94935.
- AMP + ATP ⇌ 2 ADP in the cytosol. Adenylate kinase (EC 2.7.4.3), encoded by k141_166_66 or k141_24_5. Rhea 12973, 12974; KEGG R00127; MetaNetX MNXR95450.
- AMP + GTP ⇌ ADP + GDP in the cytosol. Adentylate kinase (GTP) (EC 2.7.4.10, 2.7.4.4), encoded by k141_166_66. Rhea 29863, 29864; MetaNetX MNXR95452.
- ATP → CAMP + Diphosphate in the cytosol. Adenylate cyclase (EC 4.6.1.1), no gene assigned. Rhea 15389, 15390; KEGG R00089; MetaNetX MNXR95444.
- CAMP + H2O → AMP + H+ in the cytosol. 3',5'-cyclic-nucleotide phosphodiesterase (EC 3.1.4.17, 3.1.4.53), encoded by k141_211_89. Rhea 25277, 25278; KEGG R00191; MetaNetX MNXR95886.
- ADPribose + H2O → AMP + 2 H+ + Alpha-D-Ribose 5-phosphate in the cytosol. ADPribose diphosphatase (EC 3.6.1.13), encoded by k141_117_53 or k141_68_26. MetaNetX MNXR95480.
- AMP + H2O → Adenine + Alpha-D-Ribose 5-phosphate in the cytosol. AMP nucleosidase (EC 3.2.2.4), encoded by k141_68_82. MetaNetX MNXR95827.
- Adenine + H2O + H+ → Hypoxanthine + Ammonium in the cytosol. Adenine deaminase (EC 3.5.4.2), encoded by k141_97_72. Rhea 23688, 23689; KEGG R01244; MetaNetX MNXR95443.
- Hypoxanthine + 5-Phospho-alpha-D-ribose 1-diphosphate → IMP + Diphosphate in the cytosol. Hypoxanthine phosphoribosyltransferase (Hypoxanthine) (EC 2.4.2.8), encoded by k141_166_65. Rhea 17973, 17974; KEGG R01132; MetaNetX MNXR100752.
- H2O + IMP → Inosine + Phosphate in the cytosol. 5'-nucleotidase (IMP) (EC 3.1.3.5, 3.1.3.99), encoded by k141_150_235. Rhea 27718, 27719; KEGG R01126; MetaNetX MNXR102030.
- Inosine + Phosphate ⇌ Hypoxanthine + Alpha-D-Ribose 1-phosphate in the cytosol. Purine-nucleoside phosphorylase (Inosine) (EC 2.4.2.1, 2.4.2.15), encoded by k141_113_13 or k141_75_30. Rhea 27646, 27647; KEGG R01863; MetaNetX MNXR103347.
- Deoxyinosine + Phosphate ⇌ 2-Deoxy-D-ribose 1-phosphate + Hypoxanthine in the cytosol. Purine-nucleoside phosphorylase (Deoxyinosine) (EC 2.4.2.1, 2.4.2.4), encoded by k141_113_13 or k141_75_30. Rhea 27750, 27751; KEGG R02748; MetaNetX MNXR103348.
- Deoxyuridine + Phosphate ⇌ 2-Deoxy-D-ribose 1-phosphate + Uracil in the cytosol. Deoxyuridine phosphorylase (EC 2.4.2.1, 2.4.2.2, 2.4.2.3, 2.4.2.4), encoded by k141_113_13 or k141_75_30. Rhea 22824, 22825; KEGG R02484; MetaNetX MNXR97818.
- Deoxyadenosine + Phosphate ⇌ 2-Deoxy-D-ribose 1-phosphate + Adenine in the cytosol. Purine-nucleoside phosphorylase (Deoxyadenosine) (EC 2.4.2.1), encoded by k141_113_13 or k141_75_30. Rhea 27742, 27743; KEGG R02557; MetaNetX MNXR103344.
- Deoxyguanosine + Phosphate ⇌ 2-Deoxy-D-ribose 1-phosphate + Guanine in the cytosol. Purine-nucleoside phosphorylase (Deoxyguanosine) (EC 2.4.2.1, 2.4.2.4), encoded by k141_113_13 or k141_75_30. Rhea 27738, 27739; KEGG R01969; MetaNetX MNXR103346.
- Phosphate + Thymidine ⇌ 2-Deoxy-D-ribose 1-phosphate + Thymine in the cytosol. Thymidine phosphorylase (EC 2.4.2.2, 2.4.2.4), encoded by k141_113_13. Rhea 16037, 16038; KEGG R01570; MetaNetX MNXR104887.
- Guanine + H2O + H+ → Ammonium + Xanthine in the cytosol. Guanine deaminase (EC 3.5.4.3), encoded by k141_150_246. Rhea 14665, 14666; KEGG R01676; MetaNetX MNXR100464.
- Phosphate + Xanthosine ⇌ Alpha-D-Ribose 1-phosphate + Xanthine in the cytosol. Purine-nucleoside phosphorylase (Xanthosine) (EC 2.4.2.-, 2.4.2.1), encoded by k141_113_13 or k141_75_30. Rhea 27638, 27639; KEGG R02297; MetaNetX MNXR103349.
- Adenosine + Phosphate ⇌ Adenine + Alpha-D-Ribose 1-phosphate in the cytosol. Purine-nucleoside phosphorylase (Adenosine) (EC 2.4.2.1), encoded by k141_113_13 or k141_75_30. Rhea 27642, 27643; KEGG R01561; MetaNetX MNXR103343.
- Adenine + 5-Phospho-alpha-D-ribose 1-diphosphate → AMP + Diphosphate in the cytosol. Adenine phosphoribosyltransferase (EC 2.4.2.7, 2.4.2.8), encoded by k141_166_65 or k141_280_284 or k141_69_35. Rhea 16609, 16610; KEGG R00190; MetaNetX MNXR95482.
- Guanosine + Phosphate ⇌ Guanine + Alpha-D-Ribose 1-phosphate in the cytosol. Purine-nucleoside phosphorylase (Guanosine) (EC 2.4.2.1, 2.4.2.15), encoded by k141_113_13 or k141_75_30. Rhea 13233, 13234; KEGG R02147; MetaNetX MNXR103345.
- Guanine + 5-Phospho-alpha-D-ribose 1-diphosphate → GMP + Diphosphate in the cytosol. Guanine phosphoribosyltransferase (EC 2.4.2.22, 2.4.2.7, 2.4.2.8), encoded by k141_166_65 or k141_280_284 or k141_69_35. Rhea 25424, 25425; KEGG R01229; MetaNetX MNXR100409.
- ATP + GMP ⇌ ADP + GDP in the cytosol. Guanylate kinase (GMP:ATP) (EC 2.7.4.8), encoded by k141_166_28. Rhea 20780, 20781; KEGG R00332; MetaNetX MNXR100144.
- GMP + H2O → Guanosine + Phosphate in the cytosol. 5'-nucleotidase (GMP) (EC 3.1.3.5), encoded by k141_101_112 or k141_150_235. Rhea 27714, 27715; KEGG R01227; MetaNetX MNXR100381.
- 5-Phospho-alpha-D-ribose 1-diphosphate + Xanthine → Diphosphate + Xanthosine 5'-phosphate in the cytosol. Xanthine phosphoribosyltransferase (EC 2.4.2.22, 2.4.2.8), encoded by k141_166_65 or k141_274_70. Rhea 10800, 10801; KEGG R02142; MetaNetX MNXR105243.
- H2O + Xanthosine 5'-phosphate → Phosphate + Xanthosine in the cytosol. 5'-nucleotidase (XMP) (EC 3.1.3.5), encoded by k141_101_112 or k141_150_235. Rhea 28530, 28531; KEGG R02719; MetaNetX MNXR102029.
- 5,6-dihydrouracil + NAD+ ⇌ H+ + NADH + Uracil in the cytosol. Dihydrouracil dehydrogenase (NAD) (EC 1.3.1.1), encoded by k141_75_41. Rhea 20189, 20190; KEGG R00977; MetaNetX MNXR97816.
- 5-Phospho-alpha-D-ribose 1-diphosphate + Uracil → Diphosphate + UMP in the cytosol. Uracil phosphoribosyltransferase (EC 2.4.2.9), encoded by k141_280_193. Rhea 13017, 13018; KEGG R00966; MetaNetX MNXR105142.
- H2O + UMP → Phosphate + Uridine in the cytosol. 5'-nucleotidase (UMP) (EC 3.1.3.5), encoded by k141_101_112 or k141_150_235. Rhea 29359, 29360; KEGG R00963; MetaNetX MNXR102032.
- ATP + Uridine → ADP + H+ + UMP in the cytosol. Uridine kinase  ATPUridine (EC 2.7.1.213, 2.7.1.48), encoded by k141_134_18 or k141_80_8. Rhea 16825, 16826; KEGG R00964; MetaNetX MNXR105162.
- ATP + UMP ⇌ ADP + UDP in the cytosol. UMP kinase (EC 2.7.4.14, 2.7.4.22, 2.7.4.4), encoded by k141_117_57 or k141_150_193 or k141_150_254 or (k141_150_193 and k141_150_254). Rhea 24400, 24401; KEGG R00158; MetaNetX MNXR105118.
- GTP + Uridine → GDP + H+ + UMP in the cytosol. Uridine kinase (GTP:Uridine) (EC 2.7.1.48), encoded by k141_134_18 or k141_80_8. Rhea 27650, 27651; KEGG R00968; MetaNetX MNXR105163.
- 2 ATP + H+ → P1,P4-Bis(5'-adenosyl) tetraphosphate + Diphosphate in the cytosol. Ap4A synthetase (EC 2.7.7), encoded by k141_12_15 or k141_166_52. Rhea 34935, 34936; MetaNetX MNXR95858.
- P1,P4-Bis(5'-adenosyl) tetraphosphate + H2O → 2 ADP + 2 H+ in the cytosol. Ap4A hydrolase (EC 3.6.1.41), no gene assigned. Rhea 24252, 24253; KEGG R00125; MetaNetX MNXR95856.
- ATP + H2O + H+ → ITP + Ammonium in the cytosol. ATP amine hydrolysis (spontaneous) (EC 3.5.4.17, 3.5.4.18), spontaneous (no gene). Rhea 13037, 13038; KEGG R00088; MetaNetX MNXR96130.
- AMP + ITP ⇌ ADP + IDP in the cytosol. Adentylate kinase (ITP), encoded by k141_166_66. Rhea 29867, 29868; MetaNetX MNXR95453.
- H2O + ITP → H+ + IDP + Phosphate in the cytosol. Nucleoside-triphosphatase (ITP) (EC 3.6.1.5), encoded by k141_150_185. Rhea 28330, 28331; KEGG R00719; MetaNetX MNXR100892.
- H2O + ITP → H+ + IMP + Diphosphate in the cytosol. Nucleoside triphosphate pyrophosphorylase (itp) (EC 3.6.1.-, 3.6.1.8, 3.6.1.9), encoded by k141_274_114 or k141_280_27. Rhea 29399, 29400; KEGG R00720; MetaNetX MNXR102056.
- Cytosine + H2O + H+ → Ammonium + Uracil in the cytosol. Cytosine deaminase (EC 3.5.4.1), encoded by k141_150_200. Rhea 20605, 20606; KEGG R00974; MetaNetX MNXR96927.
- ATP + CMP ⇌ ADP + CDP in the cytosol. Cytidylate kinase (CMP) (EC 2.7.4.14, 2.7.4.25), encoded by k141_117_57 or k141_150_254. Rhea 11600, 11601; KEGG R00512; MetaNetX MNXR97047.
- ATP + CDP ⇌ ADP + CTP in the cytosol. Nucleoside-diphosphate kinase (ATP:CDP) (EC 2.7.4.6), encoded by k141_166_66 or k141_201_13. Rhea 25237, 25238; KEGG R00570; MetaNetX MNXR101936.
- CTP + H2O → CDP + H+ + Phosphate in the cytosol. Nucleoside-triphosphatase (CTP) (EC 3.6.1.15, 3.6.1.5), encoded by k141_150_185. Rhea 29387, 29388; KEGG R00569; MetaNetX MNXR102045.
- CDP + H+ + Phosphoenolpyruvate → CTP + Pyruvate in the cytosol. Pyruvate kinase(4) (EC 2.7.1.40), encoded by k141_280_269. KEGG R00572; MetaNetX MNXR103373.
- CTP + H2O → CMP + H+ + Diphosphate in the cytosol. Nucleoside triphosphate pyrophosphorylase (ctp) (EC 3.6.1.65, 3.6.1.8, 3.6.1.9), encoded by k141_274_114. Rhea 27762, 27763; KEGG R00515; MetaNetX MNXR102053.
- CTP + Reduced thioredoxin → DCTP + H2O + Oxidized thioredoxin in the cytosol. Ribonucleoside triphosphate reductase  CTP (EC 1.17.4.2), encoded by k141_150_205 or k141_166_38. KEGG R02022; MetaNetX MNXR104076.
- DCTP + H2O + H+ → DUTP + Ammonium in the cytosol. DCTP deaminase (EC 3.5.4.13), encoded by k141_101_9. Rhea 22680, 22681; KEGG R02325; MetaNetX MNXR97201.
- DUTP + H2O → DUMP + H+ + Diphosphate in the cytosol. DUTP diphosphatase (EC 3.6.1.-, 3.6.1.23, 3.6.1.9), encoded by k141_274_114 or k141_80_50. Rhea 10248, 10249; KEGG R02100; MetaNetX MNXR97822.
- DUMP + H2O → Deoxyuridine + Phosphate in the cytosol. 5'-nucleotidase (dUMP) (EC 3.1.3.5, 3.1.3.89), encoded by k141_101_112 or k141_150_235. Rhea 29355, 29356; KEGG R02102; MetaNetX MNXR102028.
- ATP + Deoxyuridine → ADP + DUMP + H+ in the cytosol. Deoxyuridine kinase (ATP:Deoxyuridine) (EC 2.7.1.145, 2.7.1.21), encoded by k141_150_159. Rhea 28206, 28207; KEGG R02099; MetaNetX MNXR97817.
- DUMP + 5,10-Methylenetetrahydrofolate → 7,8-Dihydrofolate + DTMP in the cytosol. Thymidylate synthase (EC 2.1.1.45), encoded by k141_150_267. Rhea 12104, 12105; KEGG R02101; MetaNetX MNXR104889.
- ATP + DTMP ⇌ ADP + DTDP in the cytosol. DTMP kinase (EC 2.7.4.12, 2.7.4.13, 2.7.4.9), no gene assigned. Rhea 13517, 13518; KEGG R02094; MetaNetX MNXR97804.
- ATP + DTDP ⇌ ADP + DTTP in the cytosol. Nucleoside-diphosphate kinase (ATP:dTDP) (EC 2.7.4.6), encoded by k141_166_66 or k141_201_13. Rhea 27682, 27683; KEGG R02093; MetaNetX MNXR101937.
- DTTP + H2O → DTMP + H+ + Diphosphate in the cytosol. Nucleoside triphosphate pyrophosphorylase (dttp) (EC 3.6.1.19, 3.6.1.9), encoded by k141_260_6 or k141_274_114. Rhea 28534, 28535; KEGG R11323; MetaNetX MNXR97809.
- DTMP + H2O → Phosphate + Thymidine in the cytosol. 5'-nucleotidase (dTMP) (EC 3.1.3.35, 3.1.3.5, 3.1.3.89), encoded by k141_101_112 or k141_150_235. Rhea 11080, 11081; KEGG R01569; MetaNetX MNXR102035.
- ATP + Thymidine → ADP + DTMP + H+ in the cytosol. Thymidine kinase (ATP:thymidine) (EC 2.7.1.145, 2.7.1.21), encoded by k141_150_159. Rhea 19129, 19130; KEGG R01567; MetaNetX MNXR104885.
- ATP + DUMP ⇌ ADP + DUDP in the cytosol. Uridylate kinase (dUMP) (EC 2.7.4.13, 2.7.4.4, 2.7.4.9), encoded by k141_101_37 or k141_150_193 or k141_150_254. Rhea 30655, 30656; KEGG R02098; MetaNetX MNXR105160.
- ATP + DUDP ⇌ ADP + DUTP in the cytosol. Nucleoside-diphosphate kinase (ATP:dUDP) (EC 2.7.4.6), encoded by k141_166_66 or k141_201_13. Rhea 28582, 28583; KEGG R02331; MetaNetX MNXR101938.
- ATP + DCDP ⇌ ADP + DCTP in the cytosol. Nucleoside-diphosphate kinase (ATP:dCDP) (EC 2.7.4.6), encoded by k141_166_66 or k141_201_13. Rhea 27678, 27679; KEGG R02326; MetaNetX MNXR101939.
- DCTP + H2O → DCMP + H+ + Diphosphate in the cytosol. Nucleoside triphosphate pyrophosphorylase (dctp) (EC 3.6.1.12, 3.6.1.65, 3.6.1.9), encoded by k141_274_114. Rhea 22636, 22637; KEGG R01668; MetaNetX MNXR97203.
- ATP + DCMP ⇌ ADP + DCDP in the cytosol. Cytidylate kinase (dCMP) (EC 2.7.4.13, 2.7.4.14, 2.7.4.25), encoded by k141_150_254. Rhea 25094, 25095; KEGG R01665; MetaNetX MNXR97053.
- DCMP + H2O → Deoxycytidine + Phosphate in the cytosol. 5'-nucleotidase (dCMP) (EC 3.1.3.5, 3.1.3.89), encoded by k141_101_112 or k141_150_235. Rhea 29363, 29364; KEGG R01664; MetaNetX MNXR102033.
- Deoxycytidine + H2O + H+ → Deoxyuridine + Ammonium in the cytosol. Deoxycytidine deaminase (EC 3.5.4.5), encoded by k141_101_9. Rhea 13433, 13434; KEGG R02485; MetaNetX MNXR97207.
- CTP + Flavodoxin (reduced) - obsolete → DCTP + Flavodoxin (oxidized) - obsolete + H2O in the cytosol. Ribonucleoside-triphosphate reductase (CTP) (flavodoxin), encoded by k141_166_38 or (k141_166_38 and k141_98_15). MetaNetX MNXR104077.
- CDP + Reduced thioredoxin → DCDP + H2O + Oxidized thioredoxin in the cytosol. Ribonucleoside-diphosphate reductase (CDP) (EC 1.17.4.1), encoded by k141_134_29 or k141_150_205 or k141_233_65 or k141_93_26 or k141_94_88 or (k141_134_29 and k141_93_26) or (k141_150_205 and k141_93_26) or (k141_93_25 and k141_93_26) or (k141_93_26 and k141_94_88). KEGG R02024; MetaNetX MNXR104064.
- CDP + Glutaredoxin (reduced) → DCDP + Glutaredoxin (oxidized) + H2O in the cytosol. Ribonucleoside-diphosphate reductase (CDP) (glutaredoxin), encoded by k141_93_26. MetaNetX MNXR104065.
- 2 GTP → Cyclic diguanosine monophosphate + 2 Diphosphate in the cytosol. Diguanylate cyclase, encoded by k141_135_59 or k141_166_50 or k141_280_197 or k141_94_84. MetaNetX MNXR97353.
- GTP + 2 H2O → GMP + 2 H+ + 2 Phosphate in the cytosol. GTP diphosphohydrolase (EC 3.6.1.5), encoded by k141_150_230. MetaNetX MNXR100458.
- GTP + H2O + H+ → Ammonium + XTP in the cytosol. GTP amine hydrolysis (spontaneous), spontaneous (no gene). MetaNetX MNXR100459.
- H2O + XTP → H+ + Diphosphate + Xanthosine 5'-phosphate in the cytosol. Nucleoside triphosphate pyrophosphorylase (xtp) (EC 3.6.1.-, 3.6.1.66), encoded by k141_274_114 or k141_280_27. Rhea 28610, 28611; KEGG R02720; MetaNetX MNXR102051.
- GTP → 3',5'-Cyclic GMP + Diphosphate in the cytosol. Guanylate cyclase (EC 4.6.1.1, 4.6.1.2), encoded by k141_233_89 or k141_279_17. Rhea 13665, 13666; KEGG R00434; MetaNetX MNXR100463.
- 3',5'-Cyclic GMP + H2O → GMP + H+ in the cytosol. 3',5'-cyclic-nucleotide phosphodiesterase (EC 3.1.4.17, 3.1.4.35), encoded by k141_211_89. Rhea 16957, 16958; KEGG R01234; MetaNetX MNXR100078.
- 5-Phosphoguanylyl(3->5)guanosine + H2O → 2 GMP + H+ in the cytosol. Linear diguanylate phosphodiesterase, no gene assigned. MetaNetX MNXR101036.
- ATP + GDP ⇌ ADP + GTP in the cytosol. Nucleoside-diphosphate kinase (ATP:GDP) (EC 2.7.4.6), encoded by k141_166_66 or k141_201_13. Rhea 27686, 27687; KEGG R00330; MetaNetX MNXR96119.
- ATP + UDP ⇌ ADP + UTP in the cytosol. Nucleoside-diphosphate kinase (ATP:UDP) (EC 2.7.4.6), encoded by k141_166_66 or k141_201_13. Rhea 25098, 25099; KEGG R00156; MetaNetX MNXR101935.
- H2O + UTP → H+ + Diphosphate + UMP in the cytosol. Nucleoside triphosphate pyrophosphorylase (utp) (EC 3.6.1.8, 3.6.1.9), encoded by k141_260_6 or k141_274_114. Rhea 29395, 29396; KEGG R00662; MetaNetX MNXR102055.
- Reduced thioredoxin + UTP → DUTP + H2O + Oxidized thioredoxin in the cytosol. Ribonucleoside triphosphate reductase  UTP (EC 1.17.4.2), encoded by k141_150_205 or k141_166_38. KEGG R02023; MetaNetX MNXR104079.
- Flavodoxin (reduced) - obsolete + UTP → DUTP + Flavodoxin (oxidized) - obsolete + H2O in the cytosol. Ribonucleoside-triphosphate reductase (UTP) (flavodoxin), encoded by k141_166_38 or (k141_166_38 and k141_98_15). MetaNetX MNXR104080.
- ATP + H+ + Nicotinate D-ribonucleotide ⇌ Deamino-NAD+ + Diphosphate in the cytosol. Nicotinate-nucleotide adenylyltransferase (EC 2.7.7.1, 2.7.7.18), encoded by k141_166_26. Rhea 22860, 22861; KEGG R03005; MetaNetX MNXR101978.
- CMP + H2O → Cytidine + Phosphate in the cytosol. 5'-nucleotidase (CMP) (EC 3.1.3.5, 3.1.3.91), encoded by k141_101_112 or k141_150_235. Rhea 29367, 29368; KEGG R00511; MetaNetX MNXR102034.
- Cytidine + H2O + H+ → Ammonium + Uridine in the cytosol. Cytidine deaminase (EC 3.5.4.5), encoded by k141_273_136. Rhea 16069, 16070; KEGG R01878; MetaNetX MNXR97039.
- ATP + Cytidine → ADP + CMP + H+ in the cytosol. ATP:cytidine 5'-phosphotransferase (EC 2.7.1.213, 2.7.1.48), encoded by k141_134_18 or k141_80_8. Rhea 24674, 24675; KEGG R00513; MetaNetX MNXR97041.
- Cytidine + GTP → CMP + GDP + H+ in the cytosol. Cytidine kinase (GTP) (EC 2.7.1.213, 2.7.1.48), encoded by k141_134_18 or k141_80_8. Rhea 28162, 28163; KEGG R00517; MetaNetX MNXR97042.
- AMP + H2O → Adenosine + Phosphate in the cytosol. 5'-nucleotidase (AMP) (EC 3.1.3.5), encoded by k141_101_112 or k141_150_235. Rhea 29375, 29376; KEGG R00183; MetaNetX MNXR102037.
- Adenosine + H2O + H+ → Inosine + Ammonium in the cytosol. Adenosine deaminase (EC 3.5.4.4), encoded by k141_12_103 or k141_150_200 or k141_99_67. Rhea 24408, 24409; KEGG R01560; MetaNetX MNXR95432.
- Adenosine + ATP → ADP + AMP + H+ in the cytosol. Adenosine kinase (EC 2.7.1.20, 2.7.1.74), encoded by k141_166_66 or k141_275_55. Rhea 20824, 20825; KEGG R00185; MetaNetX MNXR95456.
- GTP + H2O → GDP + H+ + Phosphate in the cytosol. Nucleoside-triphosphatase (GTP) (EC 3.6.1.15, 3.6.1.5, 3.6.5.1, 3.6.5.2, 3.6.5.3, 3.6.5.4, 3.6.5.5, 3.6.5.6), encoded by k141_150_175 or k141_150_185 or k141_150_19 or k141_150_251 or k141_275_31 or k141_94_45 or (k141_233_81 and k141_275_31 and k141_275_43 and k141_280_27). Rhea 19669, 19670; KEGG R00335; MetaNetX MNXR102043.
- GTP + H2O → GMP + H+ + Diphosphate in the cytosol. Nucleoside triphosphate pyrophosphorylase (gtp) (EC 3.6.1.-, 3.6.1.8, 3.6.1.9), encoded by k141_274_114 or k141_94_69 or (k141_93_25 and k141_93_26). Rhea 29391, 29392; KEGG R00426; MetaNetX MNXR102052.
- ATP + H2O → AMP + H+ + Diphosphate in the cytosol. Nucleoside triphosphate pyrophosphorylase (atp) (EC 3.6.1.8, 3.6.1.9), encoded by k141_274_114. Rhea 14245, 14246; KEGG R00087; MetaNetX MNXR102054.
- GTP + H2O → Guanosine + Inorganic triphosphate in the cytosol. Nucleoside triphosphate tripolyhydrolase, encoded by k141_80_51. Rhea 30559, 30560; MetaNetX MNXR102058.
- H+ + Phosphoenolpyruvate + UDP → Pyruvate + UTP in the cytosol. Pyruvate kinase(2) (EC 2.7.1.40), encoded by k141_280_269. KEGG R00659; MetaNetX MNXR103372.
- GDP + H+ + Phosphoenolpyruvate → GTP + Pyruvate in the cytosol. Pyruvate kinase(3) (EC 2.7.1.40), encoded by k141_280_269. Rhea 30295, 30296; KEGG R00430; MetaNetX MNXR100460.
- ADP + Reduced thioredoxin → DADP + H2O + Oxidized thioredoxin in the cytosol. Ribonucleoside-diphosphate reductase (ADP) (EC 1.17.4.1), encoded by k141_134_29 or k141_150_205 or k141_233_65 or k141_93_26 or k141_94_88 or (k141_134_29 and k141_93_26) or (k141_150_205 and k141_93_26) or (k141_93_25 and k141_93_26) or (k141_93_26 and k141_94_88). KEGG R02017; MetaNetX MNXR104060.
- ATP + DAMP ⇌ ADP + DADP in the cytosol. Deoxyadenylate kinase (EC 2.7.4.11, 2.7.4.13, 2.7.4.3), encoded by k141_166_66 or k141_24_5. Rhea 23100, 23101; KEGG R01547; MetaNetX MNXR96117.
- ATP + DADP ⇌ ADP + DATP in the cytosol. Nucleoside-diphosphate kinase (ATP:dADP) (EC 2.7.4.6), encoded by k141_166_66 or k141_201_13. Rhea 27674, 27675; KEGG R01137; MetaNetX MNXR101940.
- DATP + H2O + H+ → DITP(4-) + Ammonium in the cytosol. DATP amine hydrolysis (spontaneous), spontaneous (no gene). MetaNetX MNXR97174.
- DITP(4-) + H2O → DIDP; 2'-deoxyinosine-5'-diphosphate(3-) + H+ + Phosphate in the cytosol. Nucleoside-triphosphatase (dITP), encoded by k141_280_27. Rhea 30859, 30860; MetaNetX MNXR102040.
- DITP(4-) + H2O → DIMP C10H12N4O7P + H+ + Diphosphate in the cytosol. Nucleoside triphosphate pyrophosphorylase (ditp) (EC 3.6.1.-, 3.6.1.66), encoded by k141_274_114 or k141_280_27. Rhea 28342, 28343; KEGG R03531; MetaNetX MNXR102050.
- DIMP C10H12N4O7P + H2O → Deoxyinosine + Phosphate in the cytosol. 5'-nucleotidase (dIMP), encoded by k141_150_235. Rhea 29383, 29384; MetaNetX MNXR102031.
- DATP + H2O → DAMP + H+ + Diphosphate in the cytosol. Nucleoside triphosphate pyrophosphorylase (datp) (EC 3.6.1.19, 3.6.1.9), encoded by k141_274_114. Rhea 28334, 28335; MetaNetX MNXR97173.
- DAMP + H2O → Deoxyadenosine + Phosphate in the cytosol. 5'-nucleotidase (dAMP) (EC 3.1.3.5, 3.1.3.89), encoded by k141_101_112 or k141_150_235. Rhea 29371, 29372; KEGG R02088; MetaNetX MNXR102036.
- Deoxyadenosine + H2O + H+ → Deoxyinosine + Ammonium in the cytosol. Deoxyadenosine deaminase (EC 3.5.4.4), encoded by k141_12_103 or k141_150_200 or k141_99_67. Rhea 28190, 28191; KEGG R02556; MetaNetX MNXR97076.
- ADP + Glutaredoxin (reduced) → DADP + Glutaredoxin (oxidized) + H2O in the cytosol. Ribonucleoside-diphosphate reductase (ADP) (glutaredoxin), encoded by k141_93_26. MetaNetX MNXR104061.
- GDP + Reduced thioredoxin → DGDP + H2O + Oxidized thioredoxin in the cytosol. Ribonucleoside-diphosphate reductase (GDP) (EC 1.17.4.1), encoded by k141_134_29 or k141_150_205 or k141_233_65 or k141_93_26 or k141_94_88 or (k141_134_29 and k141_93_26) or (k141_150_205 and k141_93_26) or (k141_93_25 and k141_93_26) or (k141_93_26 and k141_94_88). KEGG R02019; MetaNetX MNXR104062.
- ATP + DGMP ⇌ ADP + DGDP in the cytosol. Deoxyguanylate kinase (dGMP:ATP) (EC 2.7.4.12, 2.7.4.13, 2.7.4.8), encoded by k141_166_28. Rhea 12697, 12698; KEGG R02090; MetaNetX MNXR97320.
- ATP + DGDP ⇌ ADP + DGTP in the cytosol. Nucleoside-diphosphate kinase (ATP:dGDP) (EC 2.7.4.6), encoded by k141_166_66 or k141_201_13. Rhea 27690, 27691; KEGG R01857; MetaNetX MNXR96118.
- DGTP + H2O → DGMP + H+ + Diphosphate in the cytosol. Nucleoside triphosphate pyrophosphorylase (dgtp) (EC 3.6.1.-, 3.6.1.19, 3.6.1.9), encoded by k141_274_114 or k141_94_69. Rhea 28362, 28363; KEGG R01855; MetaNetX MNXR102049.
- DGMP + H2O → Deoxyguanosine + Phosphate in the cytosol. 5'-nucleotidase (dGMP) (EC 3.1.3.5, 3.1.3.89), encoded by k141_101_112 or k141_150_235. Rhea 29379, 29380; KEGG R01968; MetaNetX MNXR102038.
- DGTP + H2O → Deoxyguanosine + Inorganic triphosphate in the cytosol. Nucleoside triphosphate tripolyhydrolase (EC 3.1.5.1), encoded by k141_80_51. Rhea 15193, 15194; KEGG R01856; MetaNetX MNXR102057.
- GDP + Glutaredoxin (reduced) → DGDP + Glutaredoxin (oxidized) + H2O in the cytosol. Ribonucleoside-diphosphate reductase (GDP) (glutaredoxin), encoded by k141_93_26. MetaNetX MNXR104063.
- Reduced thioredoxin + UDP → DUDP + H2O + Oxidized thioredoxin in the cytosol. Ribonucleoside-diphosphate reductase (UDP) (EC 1.17.4.1), encoded by k141_134_29 or k141_150_205 or k141_233_65 or k141_93_26 or k141_94_88 or (k141_134_29 and k141_93_26) or (k141_150_205 and k141_93_26) or (k141_93_25 and k141_93_26) or (k141_93_26 and k141_94_88). KEGG R02018; MetaNetX MNXR104066.
- Glutaredoxin (reduced) + UDP → DUDP + Glutaredoxin (oxidized) + H2O in the cytosol. Ribonucleoside-diphosphate reductase (UDP) (glutaredoxin), encoded by k141_93_26. MetaNetX MNXR104067.
- ATP + Reduced thioredoxin → DATP + H2O + Oxidized thioredoxin in the cytosol. Ribonucleoside triphosphate reductase  ATP (EC 1.17.4.2), encoded by k141_150_205 or k141_166_38. KEGG R02014; MetaNetX MNXR104070.
- ATP + Flavodoxin (reduced) - obsolete → DATP + Flavodoxin (oxidized) - obsolete + H2O in the cytosol. Ribonucleoside-triphosphate reductase (ATP) (flavodoxin), encoded by k141_166_38 or (k141_166_38 and k141_98_15). MetaNetX MNXR104071.
- GTP + Reduced thioredoxin → DGTP + H2O + Oxidized thioredoxin in the cytosol. Ribonucleoside triphosphate reductase  GTP (EC 1.17.4.2), encoded by k141_150_205 or k141_166_38. KEGG R02020; MetaNetX MNXR104073.
- Flavodoxin (reduced) - obsolete + GTP → DGTP + Flavodoxin (oxidized) - obsolete + H2O in the cytosol. Ribonucleoside-triphosphate reductase (GTP) (flavodoxin), encoded by k141_166_38 or (k141_166_38 and k141_98_15). MetaNetX MNXR104074.

Subsystem: Nucleotide Salvage Pathway